Histidine metabolism in an organism or community that the file does not name
Subsystem of SRR9205910.asm1 (Gibbons-Lab/2021_microbiome_course_data), a genome-scale metabolic model of an organism or community that the file does not name. It holds 21 reactions and 15 genes.
The model file names no subsystems; reactions are grouped by the subsystem or pathway that their identifiers have in BiGG, VMH, KEGG or MetaCyc, so a group may be only a fragment of its pathway.

- Allantoate + H2O ⇌ (-)-Ureidoglycolate + Urea in the cytosol. Allantoate amidinohydrolase  reversible (EC 3.5.3.4), no gene assigned.
- N-Formyl-L-glutamate + H2O → Formate + L-Glutamate + H+ in the cytosol. N-Formyl-L-glutamate amidohydrolase (EC 3.5.1.68), no gene assigned.
- L-Glutamate + 3-(Imidazol-4-yl)-2-oxopropyl phosphate → 2-Oxoglutarate + L-Histidinol phosphate in the cytosol. Histidinol-phosphate transaminase (EC 2.6.1.9), encoded by k141_38_30.
- H2O + L-Histidinol phosphate → L-Histidinol + Phosphate in the cytosol. Histidinol-phosphatase (EC 3.1.3.15), encoded by k141_38_31 or k141_48_19.
- H2O + L-Histidinol + 2 NAD+ → 3 H+ + L-Histidine + 2 NADH in the cytosol. Histidinol dehydrogenase, cytosol (EC 1.1.1.23), encoded by k141_38_29.
- L-Histidine → Ammonium + Urocanate in the cytosol. Histidase r (EC 4.3.1.3), encoded by k141_39_15.
- H2O + Urocanate → 4-Imidazolone-5-propanoate in the cytosol. Urocanase (EC 4.2.1.49), encoded by k141_39_14.
- 4-Imidazolone-5-propanoate + H2O → N-Formimino-L-glutamate in the cytosol. 4 Imidazolone 5 propanoate propionase, encoded by k141_39_16.
- H2O + N-Formimino-L-glutamate → Formamide + L-Glutamate in the cytosol. N Formimino L glutamate formiminohydrolase, no gene assigned.
- 4-Imidazolone-5-propanoate + H2O → N-Formimidoyl-L-glutamate in the cytosol. Imidazolonepropionase (EC 3.5.2.7), encoded by k141_39_16.
- N-Formimidoyl-L-glutamate + 5,6,7,8-Tetrahydrofolate → 5-Formiminotetrahydrofolate + L-Glutamate in the cytosol. Formimidoyltransferase cyclodeaminase (EC 2.1.2.5, 4.3.1.4), encoded by k141_39_13.
- H2O + L-Histidinol + 2 NAD+ → 3 H+ + L-Histidine + 2 NADH in the cytosol. Histidinol dehydrogenase (EC 1.1.1.23), encoded by k141_38_29.
- L-Histidinol + NAD+ ⇌ H+ + L-histidinal + NADH in the cytosol. Histidinol dehydrogenase step (Histidinal forming), encoded by k141_38_29.
- H2O + L-histidinal + NAD+ → 2 H+ + L-Histidine + NADH in the cytosol. Histidinol dehydrogenase (histidine forming), encoded by k141_38_29.
- ATP + Alpha-D-Ribose 5-phosphate ⇌ AMP + H+ + 5-Phospho-alpha-D-ribose 1-diphosphate in the cytosol. Phosphoribosylpyrophosphate synthetase (EC 2.7.6.1), encoded by k141_38_235.
- ATP + 5-Phospho-alpha-D-ribose 1-diphosphate → Diphosphate + 1-(5-Phosphoribosyl)-ATP in the cytosol. ATP phosphoribosyltransferase (EC 2.4.2.17), encoded by k141_38_28.
- H2O + 1-(5-Phosphoribosyl)-ATP → H+ + Diphosphate + 1-(5-Phosphoribosyl)-AMP in the cytosol. Phosphoribosyl-ATP pyrophosphatase (EC 3.6.1.31), encoded by k141_38_29 or k141_38_35 or k141_48_63.
- H2O + 1-(5-Phosphoribosyl)-AMP → 1-(5-Phosphoribosyl)-5-[(5-phosphoribosylamino)methylideneamino]imidazole-4-carboxamide in the cytosol. Phosphoribosyl-AMP cyclohydrolase (EC 3.5.4.19), encoded by k141_38_29 or k141_38_35.
- 1-(5-Phosphoribosyl)-5-[(5-phosphoribosylamino)methylideneamino]imidazole-4-carboxamide ⇌ 5-[(5-phospho-1-deoxyribulos-1-ylamino)methylideneamino]-1-(5-phosphoribosyl)imidazole-4-carboxamide in the cytosol. 1-(5-phosphoribosyl)-5-[(5-phosphoribosylamino)methylideneamino)imidazole-4-carboxamide isomerase (EC 5.3.1.16), encoded by k141_38_33 or k141_38_34.
- L-Glutamine + 5-[(5-phospho-1-deoxyribulos-1-ylamino)methylideneamino]-1-(5-phosphoribosyl)imidazole-4-carboxamide → 5-Amino-1-(5-Phospho-D-ribosyl)imidazole-4-carboxamide + D-erythro-1-(Imidazol-4-yl)glycerol 3-phosphate + L-Glutamate + H+ in the cytosol. Imidazole-glycerol-3-phosphate synthase (EC 2.4.2.-, 4.1.3.-), encoded by k141_38_32 or k141_38_34 or (k141_38_32 and k141_38_34).
- D-erythro-1-(Imidazol-4-yl)glycerol 3-phosphate → H2O + 3-(Imidazol-4-yl)-2-oxopropyl phosphate in the cytosol. Imidazoleglycerol-phosphate dehydratase (EC 4.2.1.19), encoded by k141_38_31.

Genes: k141_39_16, k141_38_28, k141_39_13, k141_38_29, k141_39_15, k141_38_31, k141_48_19, k141_38_30, k141_38_32, k141_38_34, k141_38_35, k141_48_63, k141_38_33, k141_38_235, k141_39_14